One subsystem of YL31 (AGStecher/OMM12-Resource), a genome-scale metabolic model of Flavonifractor plautii: 19 reactions and 4 genes.

1. Succinyl-CoA:acetyl-CoA C-acyltransferase, EC 2.3.1.9, 2.3.1.16
   CoA + 3-Oxoadipyl-CoA → Acetyl-CoA + Succinyl-CoA  (cytosol)
   Genes: QQR04640_1 or QQR07186_1 or QQR07521_1 or QQR07581_1

2. acetyl-CoA:propanoyl-CoA 2-C-acetyltransferase, EC 2.3.1.9, 2.3.1.16
   Acetyl-CoA + Propionyl-CoA ⇌ CoA + 2-Methylacetoacetyl-CoA  (cytosol)
   Genes: QQR04640_1 or QQR07186_1 or QQR07521_1 or QQR07581_1

3. butanoyl-CoA:acetyl-CoA C-butanoyltransferase, EC 2.3.1.9, 2.3.1.16
   Acetyl-CoA + Butyryl-CoA ⇌ CoA + 3-Oxohexanoyl-CoA  (cytosol)
   Genes: QQR04640_1 or QQR07186_1 or QQR07521_1 or QQR07581_1

4. Octanoyl-CoA:acetyl-CoA C-acyltransferase, EC 2.3.1.9, 2.3.1.16
   Acetyl-CoA + Octanoyl-CoA ⇌ CoA + 3-Oxodecanoyl-CoA  (cytosol)
   Genes: QQR04640_1 or QQR07186_1 or QQR07521_1 or QQR07581_1

5. myristoyl-CoA:acetylCoA C-myristoyltransferase, EC 2.3.1.9, 2.3.1.16
   Acetyl-CoA + Myristoyl-CoA ⇌ CoA + 3-Oxopalmitoyl-CoA  (cytosol)
   Genes: QQR04640_1 or QQR07186_1 or QQR07521_1 or QQR07581_1

6. Decanoyl-CoA:acetyl-CoA C-acyltransferase, EC 2.3.1.9, 2.3.1.16
   Acetyl-CoA + Decanoyl-CoA ⇌ CoA + 3-Oxododecanoyl-CoA  (cytosol)
   Genes: QQR04640_1 or QQR07186_1 or QQR07521_1 or QQR07581_1

7. Hexanoyl-CoA:acetyl-CoA C-acyltransferase, EC 2.3.1.9, 2.3.1.16
   Acetyl-CoA + Hexanoyl-CoA ⇌ CoA + 3-Oxooctanoyl-CoA  (cytosol)
   Genes: QQR04640_1 or QQR07186_1 or QQR07521_1 or QQR07581_1

8. rxn03796, EC 2.3.1.9, 2.3.1.16
   CoA + Benzoyl acetyl-CoA ⇌ H+ + Acetyl-CoA + Benzoyl-CoA  (cytosol)
   Genes: QQR04640_1 or QQR07186_1 or QQR07521_1 or QQR07581_1

9. Acyl-CoA:acetyl-CoA C-acyltransferase, EC 2.3.1.9, 2.3.1.16
   Acetyl-CoA + Acyl-CoA ⇌ CoA + 3-Oxoacyl-CoA  (cytosol)
   Genes: QQR04640_1 or QQR07186_1 or QQR07521_1 or QQR07581_1

10. Lauroyl-CoA:acetyl-CoA C-acyltransferase, EC 2.3.1.9, 2.3.1.16
   Acetyl-CoA + Lauroyl-CoA ⇌ CoA + 3-Oxotetradecanoyl-CoA  (cytosol)
   Genes: QQR04640_1 or QQR07186_1 or QQR07521_1 or QQR07581_1

11. rxn07681, EC 2.3.1.9, 2.3.1.16
   Acetyl-CoA + OPC6-CoA ⇌ CoA + 3-Oxo-OPC8-CoA  (cytosol)
   Genes: QQR04640_1 or QQR07186_1 or QQR07521_1 or QQR07581_1

12. rxn07685, EC 2.3.1.9, 2.3.1.16
   Acetyl-CoA + OPC4-CoA ⇌ CoA + 3-Oxo-OPC6-CoA  (cytosol)
   Genes: QQR04640_1 or QQR07186_1 or QQR07521_1 or QQR07581_1

13. rxn07689, EC 2.3.1.9, 2.3.1.16
   Acetyl-CoA + (+)-7-Isojasmonic acid CoA ⇌ CoA + 3-Oxo-OPC4-CoA  (cytosol)
   Genes: QQR04640_1 or QQR07186_1 or QQR07521_1 or QQR07581_1

14. rxn07727, EC 2.3.1.9, 2.3.1.16
   Acetyl-CoA + (4Z,7Z,10Z,13Z,16Z,19Z)-Docosahexaenoyl-CoA ⇌ CoA + (6Z,9Z,12Z,15Z,18Z,21Z)-3-Oxotetracosahexa-6,9,12,15,18,21-enoyl-CoA  (cytosol)
   Genes: QQR04640_1 or QQR07186_1 or QQR07521_1 or QQR07581_1

15. rxn07743, EC 2.3.1.9, 2.3.1.16
   Acetyl-CoA + (4Z,7Z,10Z,13Z,16Z)-Docosapentaenoyl-CoA ⇌ CoA + (6Z,9Z,12Z,15Z,18Z)-3-Oxotetracosapenta-6,9,12,15,18-enoyl-CoA  (cytosol)
   Genes: QQR04640_1 or QQR07186_1 or QQR07521_1 or QQR07581_1

16. 7-methyl-3-oxo-6-octenoyl-CoA:acetyl-CoA C-acyltransferase, EC 2.3.1.9, 2.3.1.16
   CoA + 7-Methyl-3-oxo-6-octenoyl-CoA ⇌ Acetyl-CoA + 5-Methylhex-4-enoyl-CoA  (cytosol)
   Genes: QQR04640_1 or QQR07186_1 or QQR07521_1 or QQR07581_1

17. 3-methylcrotonyl-CoA:acetyl-CoA C-acyltransferase, EC 2.3.1.9, 2.3.1.16
   CoA + 5-Methyl-3-oxo-4-hexenoyl-CoA ⇌ H+ + Acetyl-CoA + Dimethylacryloyl-CoA  (cytosol)
   Genes: QQR04640_1 or QQR07186_1 or QQR07521_1 or QQR07581_1

18. acetyl-CoA C-acyltransferase, putative / 3-ketoacyl-CoA thiolase, putative, EC 2.3.1.9, 2.3.1.16
   CoA + 3alpha,7alpha-Dihydroxy-5beta-24-oxocholestanoyl-CoA → Propionyl-CoA + Chenodeoxyglycocholoyl-CoA  (cytosol)
   Genes: QQR04640_1 or QQR07186_1 or QQR07521_1 or QQR07581_1

19. 3-ketoacyl-CoA thiolase, EC 2.3.1.9, 2.3.1.16
   CoA + 3-Oxostearoyl-CoA → H+ + Acetyl-CoA + Palmitoyl-CoA  (cytosol)
   Genes: QQR04640_1 or QQR07186_1 or QQR07521_1 or QQR07581_1

Genes: QQR04640_1, QQR07186_1, QQR07521_1, QQR07581_1

Subsystem: 10-cis-heptadecenoyl-CoA degradation (yeast)